A KEGG organism pathway
Organism: Staphylococcus schleiferi 1360-13 (Prokaryotes > Bacteria > Bacilli > Staphylococcus)
Genes are placed on KEGG's reference pathway by orthology. The organism may not use every step.

Reaction sequence 1:
1. Pyruvate => (S)-2-Acetolactate. (S)-2-Acetolactate + CO2 <=> 2 Pyruvate (R00226, EC 2.2.1.6). Catalysed by acetolactate synthase I/II/III large subunit: LH95_03855, LH95_10475; acetolactate synthase I/III small subunit: LH95_03850.
2. (S)-2-Acetolactate <=> 3-Hydroxy-3-methyl-2-oxobutanoic acid (R05071, EC 1.1.1.86). Catalysed by ketol-acid reductoisomerase: LH95_03845.
3. 3-Hydroxy-3-methyl-2-oxobutanoic acid <=> (R)-2,3-Dihydroxy-3-methylbutanoate. (R)-2,3-Dihydroxy-3-methylbutanoate + NADP+ <=> 3-Hydroxy-3-methyl-2-oxobutanoic acid + NADPH + H+ (R04440, EC 1.1.1.86). Catalysed by ketol-acid reductoisomerase: LH95_03845.
  Alternative to steps 2-3: (S)-2-Acetolactate => (R)-2,3-Dihydroxy-3-methylbutanoate. (R)-2,3-Dihydroxy-3-methylbutanoate + NADP+ <=> (S)-2-Acetolactate + NADPH + H+ (R04439, EC 1.1.1.86). Catalysed by ketol-acid reductoisomerase: LH95_03845.
4. (R)-2,3-Dihydroxy-3-methylbutanoate => 3-Methyl-2-oxobutanoic acid. (R)-2,3-Dihydroxy-3-methylbutanoate <=> 3-Methyl-2-oxobutanoic acid + H2O (R04441, EC 4.2.1.9). Catalysed by dihydroxy-acid dehydratase: LH95_03860.
5. 3-Methyl-2-oxobutanoic acid => L-Valine. L-Valine + 2-Oxoglutarate <=> 3-Methyl-2-oxobutanoic acid + L-Glutamate (R01214, EC 2.6.1.42). Catalysed by branched-chain amino acid aminotransferase: LH95_10455.
6. New starting compound: 2-Oxobutanoate => (S)-2-Aceto-2-hydroxybutanoate. Pyruvate + 2-Oxobutanoate <=> (S)-2-Aceto-2-hydroxybutanoate + CO2 (R08648, EC 2.2.1.6). Catalysed by acetolactate synthase I/II/III large subunit: LH95_03855, LH95_10475; acetolactate synthase I/III small subunit: LH95_03850.
7. (S)-2-Aceto-2-hydroxybutanoate <=> (R)-3-Hydroxy-3-methyl-2-oxopentanoate (R05069, EC 1.1.1.86). Catalysed by ketol-acid reductoisomerase: LH95_03845.
8. (R)-3-Hydroxy-3-methyl-2-oxopentanoate <=> (R)-2,3-Dihydroxy-3-methylpentanoate. (R)-2,3-Dihydroxy-3-methylpentanoate + NADP+ <=> (R)-3-Hydroxy-3-methyl-2-oxopentanoate + NADPH + H+ (R05068, EC 1.1.1.86). Catalysed by ketol-acid reductoisomerase: LH95_03845.
9. (R)-2,3-Dihydroxy-3-methylpentanoate => (S)-3-Methyl-2-oxopentanoic acid. (R)-2,3-Dihydroxy-3-methylpentanoate <=> (S)-3-Methyl-2-oxopentanoic acid + H2O (R05070, EC 4.2.1.9). Catalysed by dihydroxy-acid dehydratase: LH95_03860.
10. (S)-3-Methyl-2-oxopentanoic acid => L-Isoleucine. L-Isoleucine + 2-Oxoglutarate <=> (S)-3-Methyl-2-oxopentanoic acid + L-Glutamate (R02199, EC 2.6.1.42). Catalysed by branched-chain amino acid aminotransferase: LH95_10455.

Reaction sequence 2:
1. 3-Methyl-2-oxobutanoic acid + Acetyl-CoA => alpha-Isopropylmalate. alpha-Isopropylmalate + CoA <=> Acetyl-CoA + 3-Methyl-2-oxobutanoic acid + H2O (R01213, EC 2.3.3.13). Catalysed by 2-isopropylmalate synthase: LH95_03840.
2. alpha-Isopropylmalate <=> (2R,3S)-3-Isopropylmalate. alpha-Isopropylmalate <=> 2-Isopropylmaleate + H2O (R03968, EC 4.2.1.33). Catalysed by 3-isopropylmalate/(R)-2-methylmalate dehydratase large subunit: LH95_03830; 3-isopropylmalate/(R)-2-methylmalate dehydratase small subunit: leuD (LH95_03825). Then: (2R,3S)-3-Isopropylmalate <=> 2-Isopropylmaleate + H2O (R04001, EC 4.2.1.33). Catalysed by 3-isopropylmalate/(R)-2-methylmalate dehydratase large subunit: LH95_03830; 3-isopropylmalate/(R)-2-methylmalate dehydratase small subunit: leuD.
3. (2R,3S)-3-Isopropylmalate => 4-Methyl-2-oxopentanoate. (2R,3S)-3-Isopropylmalate + NAD+ <=> (2S)-2-Isopropyl-3-oxosuccinate + NADH + H+ (R04426, EC 1.1.1.85). Catalysed by 3-isopropylmalate dehydrogenase: LH95_03835. Then: 4-Methyl-2-oxopentanoate + CO2 <=> (2S)-2-Isopropyl-3-oxosuccinate (R01652). Non-enzymatic.

Reaction sequence 3 (genes listed for only part of it):
1. Pyruvate => (R)-2-Methylmalate. Reaction R07399. No gene is listed for this step.
2. (R)-2-Methylmalate => 2-Methylmaleate. (R)-2-Methylmalate <=> 2-Methylmaleate + H2O (R03896, EC 4.2.1.35). Catalysed by 3-isopropylmalate/(R)-2-methylmalate dehydratase large subunit: LH95_03830; 3-isopropylmalate/(R)-2-methylmalate dehydratase small subunit: leuD.
3. 2-Methylmaleate => D-erythro-3-Methylmalate. 2-Methylmaleate + H2O <=> D-erythro-3-Methylmalate (R03898, EC 4.2.1.35). Catalysed by 3-isopropylmalate/(R)-2-methylmalate dehydratase large subunit: LH95_03830; 3-isopropylmalate/(R)-2-methylmalate dehydratase small subunit: leuD.
4. D-erythro-3-Methylmalate => 2-Oxobutanoate. 2-Oxobutanoate + CO2 + NADH + H+ <=> D-erythro-3-Methylmalate + NAD+ (R00994, EC 1.1.1.85). Catalysed by 3-isopropylmalate dehydrogenase: LH95_03835.

Further reactions:
  L-Threonine => 2-Oxobutanoate. L-Threonine <=> 2-Oxobutanoate + Ammonia (R00996, EC 4.3.1.19). Catalysed by threonine dehydratase: LH95_00955, LH95_03820.
  3-Methyl-2-oxobutanoic acid => L-Valine. L-Valine + H2O + NAD+ <=> 3-Methyl-2-oxobutanoic acid + Ammonia + NADH + H+ (R01434, EC 1.4.1.9). Catalysed by leucine dehydrogenase: LH95_02080.
  (S)-3-Methyl-2-oxopentanoic acid => L-Isoleucine. L-Isoleucine + NAD+ + H2O <=> (S)-3-Methyl-2-oxopentanoic acid + Ammonia + NADH + H+ (R02196, EC 1.4.1.9). Catalysed by leucine dehydrogenase: LH95_02080.
  L-Leucine <=> 4-Methyl-2-oxopentanoate. L-Leucine + H2O + NAD+ <=> 4-Methyl-2-oxopentanoate + Ammonia + NADH + H+ (R01088, EC 1.4.1.9). Catalysed by leucine dehydrogenase: LH95_02080.
  L-Leucine <=> 4-Methyl-2-oxopentanoate. L-Leucine + 2-Oxoglutarate <=> 4-Methyl-2-oxopentanoate + L-Glutamate (R01090, EC 2.6.1.42). Catalysed by branched-chain amino acid aminotransferase: LH95_10455.

Name of this pathway: Valine, leucine and isoleucine biosynthesis - Staphylococcus schleiferi 1360-13
KEGG pathway ssch00290
Class: Metabolism > Amino acid metabolism

Modules complete in this genome:
  Valine/isoleucine biosynthesis, pyruvate => valine / 2-oxobutanoate => isoleucine (M00019)
  Isoleucine biosynthesis, threonine => 2-oxobutanoate => isoleucine (M00570)
  Leucine biosynthesis, 2-oxoisovalerate => 2-oxoisocaproate (M00432)
